ModelinRefCondition_acg5sa_c (bgoli/cbmpy-dev): Pentose phosphate pathway
Organism: an organism or community that the file does not name
12 reactions.
The model file names no subsystems; reactions are grouped by the subsystem or pathway that their identifiers have in BiGG, VMH, KEGG or MetaCyc, so a group may be only a fragment of its pathway.

reaction | equation | compartment | EC | gene rule | PMID
G6PBDH: beta-D-Glucose-6-phosphate_NADP+ 1-oxoreductase | D-Glucose 6-phosphate + NADP+ -> H+ + NADPH + 6-phospho-D-glucono-1,5-lactone | cytosol | 1.1.1.363, 1.1.1.49 | - | -
PGL: 6-phosphogluconolactonase | H2O + 6-phospho-D-glucono-1,5-lactone -> H+ + 6-Phospho-D-gluconate | cytosol | 3.1.1.31 | - | -
GND: phosphogluconate dehydrogenase | NADP+ + 6-Phospho-D-gluconate -> CO2 + NADPH + D-Ribulose 5-phosphate | cytosol | 1.1.1.351, 1.1.1.44 | - | -
RPI: ribose-5-phosphate isomerase | alpha-D-Ribose 5-phosphate <-> D-Ribulose 5-phosphate | cytosol | 5.3.1.6 | - | -
RPE: ribulose 5-phosphate 3-epimerase | D-Ribulose 5-phosphate <-> D-Xylulose 5-phosphate | cytosol | 5.1.3.1 | - | -
TKT1: transketolase | alpha-D-Ribose 5-phosphate + D-Xylulose 5-phosphate <-> Glyceraldehyde 3-phosphate + Sedoheptulose 7-phosphate | cytosol | 2.2.1.1 | - | -
TALA: transaldolase | Glyceraldehyde 3-phosphate + Sedoheptulose 7-phosphate <-> D-Erythrose 4-phosphate + D-Fructose 6-phosphate | cytosol | 2.2.1.2 | - | -
FBA3: Sedoheptulose 1,7-bisphosphate D-glyceraldehyde-3-phosphate-lyase | Sedoheptulose 1,7-bisphosphate <-> D-Erythrose 4-phosphate + Dihydroxyacetone phosphate | cytosol | 4.1.2, 4.1.2.13 | - | -
TKT2: transketolase(2) | D-Erythrose 4-phosphate + D-Xylulose 5-phosphate <-> Glyceraldehyde 3-phosphate + D-Fructose 6-phosphate | cytosol | 2.2.1.1 | - | -
PFK_3: phosphofructokinase (s7p) | ATP + Sedoheptulose 7-phosphate -> ADP + H+ + Sedoheptulose 1,7-bisphosphate | cytosol | 2.7.1, 2.7.1.11 | - | -
SBP: sedoheptulose-bisphosphatase | H2O + Sedoheptulose 1,7-bisphosphate -> Phosphate + Sedoheptulose 7-phosphate | cytosol | 3.1.3.11, 3.1.3.37 | - | -
G6PDH2: glucose 6-phosphate dehydrogenase | D-Glucose 6-phosphate + NADP+ -> H+ + NADPH + 6-phospho-D-glucono-1,5-lactone | cytosol | - | - | -